One subsystem of Lactobacillus casei strain BM-LC14617 (Tjmoutinho/Lactobacillus), a genome-scale metabolic model of Lacticaseibacillus casei: 3 reactions and 2 genes.
The model file names no subsystems; reactions are grouped by the subsystem or pathway that their identifiers have in BiGG, VMH, KEGG or MetaCyc, so a group may be only a fragment of its pathway.

- L-Malate ⇌ H2O + Fumarate in the cytosol. (S)-malate hydro-lyase (fumarate-forming) (EC 4.2.1.2), encoded by 1582__SBML_DOT1SBML_DOT__peg_._1548.
- Lipoamide + 3-Carboxy-1-hydroxypropyl-ThPP ⇌ TPP + S-Succinyldihydrolipoamide in the cytosol. 3-Carboxy-1-hydroxypropyl-ThPP:lipoamde (EC 1.2.4.2), encoded by 1582__SBML_DOT1SBML_DOT__peg_._1648.
- 2-Oxoglutarate + TPP + H+ → CO2 + 3-Carboxy-1-hydroxypropyl-ThPP in the cytosol. 2-Oxoglutarate:Thiamin diphosphate 2-oxidoreductase(decarboxylating (EC 1.2.4.2), encoded by 1582__SBML_DOT1SBML_DOT__peg_._1648.

Genes: 1582__SBML_DOT1SBML_DOT__peg_._1648, 1582__SBML_DOT1SBML_DOT__peg_._1548

Subsystem: Citrate cycle (TCA cycle)